Pathway: Pentose phosphate pathway - Pseudomonas fluorescens A506
KEGG pathway pfc00030
Organism: Pseudomonas fluorescens A506 (Prokaryotes > Bacteria > other Gammaproteobacteria > Pseudomonas)
Derived from the reference map by orthology, which does not show that the pathway is active here.
Class: Metabolism > Carbohydrate metabolism

The pentose phosphate pathway is a process of glucose turnover that produces NADPH as reducing equivalents and pentoses as essential parts of nucleotides. There are two different phases in the pathway. One is irreversible oxidative phase in which glucose-6P is converted to ribulose-5P by oxidative decarboxylation, and NADPH is generated. The other is reversible non-oxidative phase in which phosphorylated sugars are interconverted to generate xylulose-5P, ribulose-5P, and ribose-5P. Phosphoribosyl pyrophosphate (PRPP) formed from ribose-5P is an activated compound used in the biosynthesis of histidine and purine/pyrimidine nucleotides. This pathway map also shows the Entner-Doudoroff pathway where 6-P-gluconate is dehydrated and then cleaved into pyruvate and glyceraldehyde-3P.

## Pentose phosphate pathway (Pentose phosphate cycle) (module M00004, complete in this genome)
Step 1: beta-D-Glucose 6-phosphate => D-Glucono-1,5-lactone 6-phosphate. beta-D-Glucose 6-phosphate + NADP+ <=> D-Glucono-1,5-lactone 6-phosphate + NADPH + H+ (R02736, EC 1.1.1.363, 1.1.1.49). Catalysed by glucose-6-phosphate 1-dehydrogenase: zwf_1 (PflA506_3004), zwf_2 (PflA506_4150). Alternatively: beta-D-Glucose 6-phosphate + NAD+ <=> D-Glucono-1,5-lactone 6-phosphate + NADH + H+ (R10907, EC 1.1.1.363). Catalysed by glucose-6-phosphate 1-dehydrogenase: zwf_1, zwf_2.
Step 2: D-Glucono-1,5-lactone 6-phosphate => 6-Phospho-D-gluconate. D-Glucono-1,5-lactone 6-phosphate + H2O <=> 6-Phospho-D-gluconate (R02035, EC 3.1.1.31). Catalysed by 6-phosphogluconolactonase: pgl (PflA506_4149); 6-phosphogluconolactonase: PflA506_2509.
Step 3: 6-Phospho-D-gluconate => D-Ribulose 5-phosphate. 6-Phospho-D-gluconate + NADP+ <=> D-Ribulose 5-phosphate + CO2 + NADPH + H+ (R01528, EC 1.1.1.44). Catalysed by 6-phosphogluconate dehydrogenase: gnd (PflA506_3005). Alternatively: 6-Phospho-D-gluconate + NAD+ <=> D-Ribulose 5-phosphate + CO2 + NADH + H+ (R10221, EC 1.1.1.343). Catalysed by 6-phosphogluconate dehydrogenase: gnd.
Step 4: D-Ribulose 5-phosphate <=> D-Xylulose 5-phosphate (R01529, EC 5.1.3.1). Catalysed by ribulose-phosphate 3-epimerase: rpe (PflA506_4869).
Step 5: From the product of step 3: D-Ribulose 5-phosphate <=> D-Ribose 5-phosphate. D-Ribose 5-phosphate <=> D-Ribulose 5-phosphate (R01056, EC 5.3.1.6). Catalysed by ribose 5-phosphate isomerase A: rpiA (PflA506_5116); ribose 5-phosphate isomerase B: rpiB (PflA506_2383).
Step 6: D-Ribose 5-phosphate + D-Xylulose 5-phosphate <=> Sedoheptulose 7-phosphate + D-Glyceraldehyde 3-phosphate. Sedoheptulose 7-phosphate + D-Glyceraldehyde 3-phosphate <=> D-Ribose 5-phosphate + D-Xylulose 5-phosphate (R01641, EC 2.2.1.1). Catalysed by transketolase: tkt_1 (PflA506_2366), tkt_2 (PflA506_5002).
Step 7: Sedoheptulose 7-phosphate + D-Glyceraldehyde 3-phosphate <=> D-Erythrose 4-phosphate + D-Fructose 6-phosphate (R08575, EC 2.2.1.2). Catalysed by transaldolase: tal (PflA506_1598).
Step 8: D-Erythrose 4-phosphate + D-Xylulose 5-phosphate <=> D-Fructose 6-phosphate + D-Glyceraldehyde 3-phosphate. D-Fructose 6-phosphate + D-Glyceraldehyde 3-phosphate <=> D-Erythrose 4-phosphate + D-Xylulose 5-phosphate (R01067, EC 2.2.1.1). Catalysed by transketolase: tkt_1, tkt_2.
Step 9: D-Fructose 6-phosphate <=> alpha-D-Glucose 6-phosphate. alpha-D-Glucose 6-phosphate <=> D-Fructose 6-phosphate (R13199, EC 5.3.1.9). Catalysed by glucose-6-phosphate isomerase: pgi (PflA506_4536).
Step 10: alpha-D-Glucose 6-phosphate <=> beta-D-Glucose 6-phosphate (R02739, EC 5.3.1.9). Catalysed by glucose-6-phosphate isomerase: pgi.

## Entner-Doudoroff pathway, glucose-6P => glyceraldehyde-3P + pyruvate (module M00008, complete in this genome)
Step 1: beta-D-Glucose 6-phosphate => D-Glucono-1,5-lactone 6-phosphate. Reaction R02736 (zwf_1, zwf_2), as in step 1 of module M00004.
Step 2: D-Glucono-1,5-lactone 6-phosphate => 6-Phospho-D-gluconate. Reaction R02035 (pgl, PflA506_2509), as in step 2 of module M00004.
Step 3: 6-Phospho-D-gluconate => 2-Dehydro-3-deoxy-6-phospho-D-gluconate. 6-Phospho-D-gluconate <=> 2-Dehydro-3-deoxy-6-phospho-D-gluconate + H2O (R02036, EC 4.2.1.12). Catalysed by phosphogluconate dehydratase: edd (PflA506_4273).
Step 4: 2-Dehydro-3-deoxy-6-phospho-D-gluconate <=> D-Glyceraldehyde 3-phosphate + Pyruvate (R05605, EC 4.1.2.14). Catalysed by 2-dehydro-3-deoxyphosphogluconate aldolase / (4S)-4-hydroxy-2-oxoglutarate aldolase: eda (PflA506_4148).

## Further reactions
D-Fructose 1,6-bisphosphate <=> D-Glyceraldehyde 3-phosphate. D-Fructose 1,6-bisphosphate <=> Glycerone phosphate + D-Glyceraldehyde 3-phosphate (R01068, EC 4.1.2.13). Catalysed by fructose-bisphosphate aldolase, class II: fba (PflA506_4997).
D-Ribose 5-phosphate <=> 5-Phospho-alpha-D-ribose 1-diphosphate. ATP + D-Ribose 5-phosphate <=> AMP + 5-Phospho-alpha-D-ribose 1-diphosphate (R01049, EC 2.7.6.1). Catalysed by ribose-phosphate pyrophosphokinase: prs (PflA506_0720).
2-Dehydro-3-deoxy-D-gluconate => 2-Dehydro-3-deoxy-6-phospho-D-gluconate. ATP + 2-Dehydro-3-deoxy-D-gluconate <=> ADP + 2-Dehydro-3-deoxy-6-phospho-D-gluconate (R01541, EC 2.7.1.45). Catalysed by 2-dehydro-3-deoxygluconokinase: kdgK_1 (PflA506_2393).
6-Phospho-D-gluconate => 6-Phospho-2-dehydro-D-gluconate. 6-Phospho-D-gluconate + NAD+ <=> 6-Phospho-2-dehydro-D-gluconate + NADH + H+ (R02032, EC 1.1.1.43). Catalysed by phosphogluconate 2-dehydrogenase: ghrB1 (PflA506_2981).
6-Phospho-D-gluconate => 6-Phospho-2-dehydro-D-gluconate. 6-Phospho-D-gluconate + NADP+ <=> 6-Phospho-2-dehydro-D-gluconate + NADPH + H+ (R02034, EC 1.1.1.43). Catalysed by phosphogluconate 2-dehydrogenase: ghrB1.
D-Glyceraldehyde 3-phosphate => 3-Phospho-D-glycerate. D-Glyceraldehyde 3-phosphate + NADP+ + H2O <=> 3-Phospho-D-glycerate + NADPH + H+ (R01058, EC 1.2.1.9). Catalysed by glyceraldehyde-3-phosphate dehydrogenase (NADP+): PflA506_3222.
D-Fructose 1,6-bisphosphate => D-Fructose 6-phosphate. D-Fructose 1,6-bisphosphate + H2O <=> D-Fructose 6-phosphate + Orthophosphate (R00762, EC 3.1.3.11). Catalysed by fructose-1,6-bisphosphatase I: fbp (PflA506_0337).
alpha-D-Glucose 6-phosphate <=> beta-D-Fructose 6-phosphate (R02740, EC 5.3.1.9). Catalysed by glucose-6-phosphate isomerase: pgi.
D-Gluconic acid => 6-Phospho-D-gluconate. ATP + D-Gluconic acid <=> ADP + 6-Phospho-D-gluconate (R01737, EC 2.7.1.12). Catalysed by gluconokinase: gntK (PflA506_4123).
D-Gluconic acid <=> 2-Keto-D-gluconic acid. D-Gluconic acid + NADP+ <=> 2-Keto-D-gluconic acid + NADPH + H+ (R01739, EC 1.1.1.215). Catalysed by glyoxylate/hydroxypyruvate/2-ketogluconate reductase: ghrB2 (PflA506_0948).
2-Keto-D-gluconic acid => 6-Phospho-2-dehydro-D-gluconate. ATP + 2-Keto-D-gluconic acid <=> ADP + 6-Phospho-2-dehydro-D-gluconate (R02658, EC 2.7.1.13). Catalysed by dehydrogluconokinase: kdgK_2 (PflA506_2979).
D-Gluconic acid => 2-Keto-D-gluconic acid. D-Gluconic acid + FAD <=> 2-Keto-D-gluconic acid + FADH2 (R01741, EC 1.1.99.3). Catalysed by gluconate 2-dehydrogenase alpha chain: PflA506_0051; gluconate 2-dehydrogenase gamma chain: PflA506_0050; gluconate 2-dehydrogenase (acceptor) , cytochrome c subunit: PflA506_0052, PflA506_2212.
D-Glycerate => 2-Phospho-D-glycerate. D-Glycerate + ATP <=> 2-Phospho-D-glycerate + ADP (R08572, EC 2.7.1.165). Catalysed by glycerate 2-kinase: ttuD (PflA506_1821).
D-Ribose <=> D-Ribose 5-phosphate. ATP + D-Ribose <=> ADP + D-Ribose 5-phosphate (R01051, EC 2.7.1.15). Catalysed by ribokinase: rbsK (PflA506_3465).
alpha-D-Ribose 1-phosphate <=> D-Ribose 5-phosphate (R01057, EC 5.4.2.2). Catalysed by phosphoglucomutase: pgm (PflA506_2605); phosphomannomutase / phosphoglucomutase: algC (PflA506_5268).
beta-D-Glucose <=> D-Glucono-1,5-lactone. beta-D-Glucose + NAD+ <=> D-Glucono-1,5-lactone + NADH + H+ (R01520, EC 1.1.1.47). Catalysed by glucose 1-dehydrogenase: gdh (PflA506_1991).
beta-D-Glucose <=> D-Glucono-1,5-lactone. beta-D-Glucose + NADP+ <=> D-Glucono-1,5-lactone + NADPH + H+ (R01521, EC 1.1.1.47). Catalysed by glucose 1-dehydrogenase: gdh.
2-Amino-2-deoxy-D-gluconate => 2-Dehydro-3-deoxy-D-gluconate. 2-Amino-2-deoxy-D-gluconate <=> 2-Dehydro-3-deoxy-D-gluconate + Ammonia (R01544, EC 4.3.1.9). Catalysed by glucosaminate ammonia-lyase: trxB (PflA506_4454).
Deoxyribose <=> 2-Deoxy-D-ribose 5-phosphate. 2-Deoxy-D-ribose 5-phosphate + ADP <=> Deoxyribose + ATP (R02750, EC 2.7.1.15). Catalysed by ribokinase: rbsK.
D-Glucose => D-Glucono-1,5-lactone. D-Glucose + Ubiquinone <=> D-Glucono-1,5-lactone + Ubiquinol (R06620, EC 1.1.5.2). Catalysed by quinoprotein glucose dehydrogenase: gcd (PflA506_1058).
D-Ribose 1,5-bisphosphate => 5-Phospho-alpha-D-ribose 1-diphosphate. D-Ribose 1,5-bisphosphate + ATP <=> 5-Phospho-alpha-D-ribose 1-diphosphate + ADP (R06836, EC 2.7.4.23). Catalysed by ribose 1,5-bisphosphokinase: phnN (PflA506_1812).

## Modules complete in this genome
Pentose phosphate pathway (Pentose phosphate cycle) (M00004)
PRPP biosynthesis, ribose-5P => PRPP (M00005)
Pentose phosphate pathway, oxidative phase, glucose-6P => ribulose-5P (M00006)
Pentose phosphate pathway, non-oxidative phase, fructose-6P => ribose-5P (M00007)
Entner-Doudoroff pathway, glucose-6P => glyceraldehyde-3P + pyruvate (M00008)
